One subsystem of Lactobacillus crispatus strain UMNLC23 (Tjmoutinho/Lactobacillus), a genome-scale metabolic model of Lactobacillus crispatus: 36 reactions and 33 genes.
The model file names no subsystems; reactions are grouped by the subsystem or pathway that their identifiers have in BiGG, VMH, KEGG or MetaCyc, so a group may be only a fragment of its pathway.

1. ATP:CMP phosphotransferase, EC 2.7.4.14, 2.7.4.25
   ATP + CMP + H+ <=> ADP + CDP  (cytosol)
   Genes: 47770__SBML_DOTYSBML_DOT__peg_._1868

2. 2'-Deoxycytidine diphosphate:oxidized-thioredoxin 2'-oxidoreductase, EC 1.17.4.1
   CDP + trdrd => H2O + dCDP + trdox  (cytosol)
   Genes: 47770__SBML_DOTYSBML_DOT__peg_._41 and 47770__SBML_DOTYSBML_DOT__peg_._42

3. ATP:dCMP phosphotransferase, EC 2.7.4.14, 2.7.4.25
   ATP + H+ + dCMP <=> ADP + dCDP  (cytosol)
   Genes: 47770__SBML_DOTYSBML_DOT__peg_._1868

4. NADPH:oxidized-thioredoxin oxidoreductase, EC 1.6.4.5, 1.8.1.9
   NADPH + H+ + trdox <=> NADP + trdrd  (cytosol)
   Genes: 47770__SBML_DOTYSBML_DOT__peg_._1614 or 47770__SBML_DOTYSBML_DOT__peg_._932

5. 2'-Deoxyuridine 5'-triphosphate:oxydized-thioredoxin 2'-oxidoreductase, EC 1.17.4.2
   CTP + trdrd => H2O + dCTP + trdox  (cytosol)
   Genes: 47770__SBML_DOTYSBML_DOT__peg_._940

6. 2'-Deoxyuridine 5'-triphosphate:oxydized-thioredoxin 2'-oxidoreductase, EC 1.17.4.2
   UTP + trdrd => H2O + dUTP + trdox  (cytosol)
   Genes: 47770__SBML_DOTYSBML_DOT__peg_._940

7. dUTP nucleotidohydrolase, EC 3.6.1.19, 3.6.1.23
   H2O + dUTP => PPi + 2 H+ + dUMP  (cytosol)
   Genes: 47770__SBML_DOTYSBML_DOT__peg_._844

8. ATP:deoxyuridine 5'-phosphotransferase, EC 2.7.1.21
   ATP + Deoxyuridine <=> ADP + H+ + dUMP  (cytosol)
   Genes: 47770__SBML_DOTYSBML_DOT__peg_._1689

9. ATP:dUMP phosphotransferase, EC 2.7.4.4, 2.7.4.9
   ATP + H+ + dUMP <=> ADP + dUDP  (cytosol)
   Genes: 47770__SBML_DOTYSBML_DOT__peg_._724

10. 5,10-Methylenetetrahydrofolate:dUMP C-methyltransferase, EC 2.1.1.45
   5-10-Methylenetetrahydrofolate + dUMP => dTMP + Dihydrofolate  (cytosol)
   Genes: 47770__SBML_DOTYSBML_DOT__peg_._1057

11. ATP:thymidine 5'-phosphotransferase, EC 2.7.1.21
   ATP + Thymidine <=> ADP + H+ + dTMP  (cytosol)
   Genes: 47770__SBML_DOTYSBML_DOT__peg_._1689

12. ATP:dTMP phosphotransferase, EC 2.7.4.12, 2.7.4.13, 2.7.4.9
   ATP + H+ + dTMP <=> ADP + dTDP  (cytosol)
   Genes: 47770__SBML_DOTYSBML_DOT__peg_._879

13. 2'-Deoxyuridine 5'-diphosphate:oxidized-thioredoxin 2'-oxidoreductase, EC 1.17.4.1
   UDP + trdrd => H2O + dUDP + trdox  (cytosol)
   Genes: 47770__SBML_DOTYSBML_DOT__peg_._41 and 47770__SBML_DOTYSBML_DOT__peg_._42

14. dCMP aminohydrolase, EC 3.5.4.12
   H2O + H+ + dCMP => NH3 + dUMP  (cytosol)
   Genes: 47770__SBML_DOTYSBML_DOT__peg_._1825

15. Orotidine-5'-phosphate:diphosphate phospho-alpha-D-ribosyl-transferase, EC 2.4.2.10
   PRPP + Orotate => PPi + H+ + Orotidylic acid  (cytosol)
   Genes: 47770__SBML_DOTYSBML_DOT__peg_._766

16. orotidine-5'-phosphate carboxy-lyase (UMP-forming), EC 4.1.1.23
   H+ + Orotidylic acid => CO2 + UMP  (cytosol)
   Genes: 47770__SBML_DOTYSBML_DOT__peg_._765

17. GTP:uridine 5'-phosphotransferase, EC 2.7.1.48
   GTP + Uridine <=> GDP + H+ + UMP  (cytosol)
   Genes: 47770__SBML_DOTYSBML_DOT__peg_._1774

18. ATP:UMP phosphotransferase, EC 2.7.4.14, 2.7.4.22, 2.7.4.4
   ATP + H+ + UMP <=> ADP + UDP  (cytosol)
   Genes: 47770__SBML_DOTYSBML_DOT__peg_._508 or 47770__SBML_DOTYSBML_DOT__peg_._724

19. ATP:uridine 5'-phosphotransferase, EC 2.7.1.48
   ATP + Uridine <=> ADP + H+ + UMP  (cytosol)
   Genes: 47770__SBML_DOTYSBML_DOT__peg_._1774

20. ITP:uridine 5'-phosphotransferase, EC 2.7.1.48
   ITP + Uridine <=> H+ + IDP + UMP  (cytosol)
   Genes: 47770__SBML_DOTYSBML_DOT__peg_._1774

21. ITP:cytidine 5'-phosphotransferase, EC 2.7.1.48
   ITP + Cytidine <=> CMP + H+ + IDP  (cytosol)
   Genes: 47770__SBML_DOTYSBML_DOT__peg_._1868

22. (S)-Dihydroorotate amidohydrolase, EC 3.5.2.3
   H2O + S-Dihydroorotate <=> H+ + N-Carbamoyl-L-aspartate  (cytosol)
   Genes: 47770__SBML_DOTYSBML_DOT__peg_._761

23. GTP:cytidine 5'-phosphotransferase, EC 2.7.1.-, 2.7.1.48
   GTP + Cytidine <=> GDP + CMP + H+  (cytosol)
   Genes: 47770__SBML_DOTYSBML_DOT__peg_._1774

24. 2',3'-Cyclic CMP 3'-nucleotidohydrolase, EC 3.1.4.16
   H2O + 2',3'-Cyclic CMP => H+ + 3'-CMP  (cytosol)
   Genes: 47770__SBML_DOTYSBML_DOT__peg_._1855

25. 2',3'-Cyclic UMP 3'-nucleotidohydrolase, EC 3.1.4.16
   H2O + 2',3'-Cyclic UMP => H+ + 3'-UMP  (cytosol)
   Genes: 47770__SBML_DOTYSBML_DOT__peg_._1855

26. UTP:L-glutamine amido-ligase (ADP-forming), EC 6.3.4.2
   H2O + ATP + L-Glutamine + UTP => ADP + Phosphate + L-Glutamate + CTP + 2 H+  (cytosol)
   Genes: 47770__SBML_DOTYSBML_DOT__peg_._1803

27. UTP:ammonia ligase(ADP-forming), EC 6.3.4.2
   ATP + NH3 + UTP <=> ADP + Phosphate + CTP + 2 H+  (cytosol)
   Genes: 47770__SBML_DOTYSBML_DOT__peg_._1803

28. hydrogen-carbonate:L-glutamine amido-ligase (ADP-forming, carbamate-phosphorylating), EC 6.3.5.5
   H2O + 2 ATP + L-Glutamine + H2CO3 => 2 ADP + Phosphate + L-Glutamate + 2 H+ + Carbamoylphosphate  (cytosol)
   Genes: (47770__SBML_DOTYSBML_DOT__peg_._269 or 47770__SBML_DOTYSBML_DOT__peg_._759) and (47770__SBML_DOTYSBML_DOT__peg_._270 or 47770__SBML_DOTYSBML_DOT__peg_._760)

29. Carbamoyl-phosphate:L-aspartate carbamoyltransferase, EC 2.1.3.2
   L-Aspartate + Carbamoylphosphate => Phosphate + H+ + N-Carbamoyl-L-aspartate  (cytosol)
   Genes: 47770__SBML_DOTYSBML_DOT__peg_._762

30. ATP:cytidine 5'-phosphotransferase, EC 2.7.1.-, 2.7.1.213, 2.7.1.48
   ATP + Cytidine <=> ADP + CMP + H+  (cytosol)
   Genes: 47770__SBML_DOTYSBML_DOT__peg_._1774

31. UTP:cytidine 5'-phosphotransferase, EC 2.7.1.48
   UTP + Cytidine <=> UDP + CMP + H+  (cytosol)
   Genes: 47770__SBML_DOTYSBML_DOT__peg_._1774

32. Deoxycytidine aminohydrolase, EC 3.5.4.14, 3.5.4.5
   H2O + H+ + Deoxycytidine => NH3 + Deoxyuridine  (cytosol)
   Genes: 47770__SBML_DOTYSBML_DOT__peg_._731

33. Cytidine aminohydrolase, EC 3.5.4.5
   H2O + H+ + Cytidine => NH3 + Uridine  (cytosol)
   Genes: 47770__SBML_DOTYSBML_DOT__peg_._731

34. Uridine:phosphate alpha-D-ribosyltransferase, EC 2.4.2.2, 2.4.2.3
   Phosphate + Uridine <=> Uracil + Ribose 1-phosphate  (cytosol)
   Genes: 47770__SBML_DOTYSBML_DOT__peg_._776 or 47770__SBML_DOTYSBML_DOT__peg_._777

35. uracil hydro-lyase (adding D-ribose 5-phosphate;pseudouridine-5'-phosphate-forming), EC 3.2.-.-, 4.2.1.70
   Uracil + ribose-5-phosphate => H2O + Pseudouridine 5'-phosphate  (cytosol)
   Genes: 47770__SBML_DOTYSBML_DOT__peg_._1865 and 47770__SBML_DOTYSBML_DOT__peg_._271 and 47770__SBML_DOTYSBML_DOT__peg_._488

36. UMP:diphosphate phospho-alpha-D-ribosyltransferase, EC 2.4.2.9
   Uracil + PRPP => PPi + H+ + UMP  (cytosol)
   Genes: (47770__SBML_DOTYSBML_DOT__peg_._2028 or 47770__SBML_DOTYSBML_DOT__peg_._763) and 47770__SBML_DOTYSBML_DOT__peg_._1693

Subsystem: Pyrimidine metabolism